BR_LR_Cellulose (itsamit/BovineGut): Geraniol degradation
Organism: an organism or community that the file does not name
6 reactions and 2 genes.
The model file names no subsystems; reactions are grouped by the subsystem or pathway that their identifiers have in BiGG, VMH, KEGG or MetaCyc, so a group may be only a fragment of its pathway.

reaction | equation | compartment | EC | gene rule | PMID
rxn07875 | Geranial + H2O + NAD <-> Geranic acid + NADH + 2 H+ | c0br | 1.2.1.-, 1.2.1.86 | fig|6666666.1104739.peg.1038 | -
rxn07876 | (R)-(+)-Citronellal + H2O + NAD <-> Citronellate + NADH + 2 H+ | c0br | 1.2.1.- | fig|6666666.1104739.peg.1038 | -
rxn07885 | (S)-(-)-Citronellal + H2O + NAD <-> NADH + 2 H+ + Citronellate | c0br | 1.2.1.- | fig|6666666.1104739.peg.1038 | -
rxn07875 | Geranial + H2O + NAD <-> Geranic acid + NADH + 2 H+ | c0lr | 1.2.1.-, 1.2.1.86 | fig|6666666.1104740.peg.1033 | -
rxn07876 | (R)-(+)-Citronellal + H2O + NAD <-> Citronellate + NADH + 2 H+ | c0lr | 1.2.1.- | fig|6666666.1104740.peg.1033 | -
rxn07885 | (S)-(-)-Citronellal + H2O + NAD <-> NADH + 2 H+ + Citronellate | c0lr | 1.2.1.- | fig|6666666.1104740.peg.1033 | -